# Mismatch repair - Listeria ivanovii subsp. londoniensis WSLC 30151
KEGG pathway lio03430
Organism: Listeria ivanovii subsp. londoniensis WSLC 30151 (Prokaryotes > Bacteria > Bacilli > Listeria)
Derived from the reference map by orthology, which does not show that the pathway is active here.
Class: Genetic Information Processing > Replication and repair

DNA mismatch repair (MMR) is a highly conserved biological pathway that plays a key role in maintaining genomic stability. MMR corrects DNA mismatches generated during DNA replication, thereby preventing mutations from becoming permanent in dividing cells. MMR also suppresses homologous recombination and was recently shown to play a role in DNA damage signaling. Defects in MMR are associated with genome-wide instability, predisposition to certain types of cancer including HNPCC, resistance to certain chemotherapeutic agents, and abnormalities in meiosis and sterility in mammalian systems. The Escherichia coli MMR pathway has been extensively studied and is well characterized. In E. coli, the mismatch-activated MutS-MutL-ATP complex licenses MutH to incise the nearest unmethylated GATC sequence. UvrD and an exonuclease generate a gap. This gap is filled by pol III and DNA ligase. The GATC sites are then methylated by Dam. Several human MMR proteins have been identified based on their homology to E. coli MMR proteins. These include human homologs of MutS and MutL. Although E. coli MutS and MutL proteins are homodimers, human MutS and MutL homologs are heterodimers. The role of hemimethylated dGATC sites as a signal for strand discrimination is not conserved from E. coli to human. Human MMR is presumed to be nick-directed in vivo, and is thought to discriminate daughter and template strands using a strand-specific nick.

## Genes
- JL53_07795: DNA mismatch repair protein MutS [K03555]
- JL53_06840: DNA mismatch repair protein MutS [K07456]
- JL53_07800: DNA mismatch repair protein MutL [K03572]
- JL53_09810: ATP-dependent DNA helicase PcrA [K03657; EC 5.6.2.4]
- JL53_07585: exodeoxyribonuclease VII large subunit [K03601; EC 3.1.11.6]
- JL53_07590: exodeoxyribonuclease VII small subunit [K03602; EC 3.1.11.6]
- JL53_08460: recombinase RecJ [K07462; EC 3.1.-.-]
- JL53_00405: single-stranded DNA-binding protein [K03111]
- JL53_13515: single-stranded DNA-binding protein [K03111]
- dnaE (JL53_08710): DNA polymerase III DnaE [K02337; EC 2.7.7.7]
- polC (JL53_07380): DNA polymerase III PolC [K03763; EC 2.7.7.7]
- JL53_00195: DNA polymerase III subunit beta [K02338; EC 2.7.7.7]
- JL53_14655: DNA polymerase III subunit gamma/tau [K02343; EC 2.7.7.7]
- JL53_08230: DNA polymerase III subunit delta [K02340; EC 2.7.7.7]
- JL53_01235: DNA polymerase III subunit delta' [K02341; EC 2.7.7.7]
- ligA (JL53_09805): NAD-dependent DNA ligase LigA [K01972; EC 6.5.1.2]
